One subsystem of GCA_040096145.1 (dienerlab/2026_strain_course), a genome-scale metabolic model of an organism or community that the file does not name: 71 reactions and 22 genes.

reaction | equation | compartment | EC | gene rule | PMID
ATP:D-glucose 6-phosphotransferase | D-Glucose + ATP => H+ + ADP + D-glucose-6-phosphate | cytosol | 2.7.1.1, 2.7.1.2 | JBBMFH010000025_1_5 | -
D-glucose-6-phosphate aldose-ketose-isomerase | D-glucose-6-phosphate <=> D-fructose-6-phosphate | cytosol | 5.3.1.9 | JBBMFH010000030_1_41 or JBBMFH010000034_1_3 | -
D-Fructose 6-phosphate:D-glyceraldehyde-3-phosphate glycolaldehyde transferase | D-fructose-6-phosphate + Glyceraldehyde3-phosphate <=> D-Xylulose5-phosphate + D-Erythrose4-phosphate | cytosol | 2.2.1.1 | JBBMFH010000016_1_87 or JBBMFH010000025_1_41 | -
D-Ribulose-5-phosphate 3-epimerase | D-Ribulose5-phosphate <=> D-Xylulose5-phosphate | cytosol | 5.1.3.1 | JBBMFH010000031_1_16 | -
D-Xylulose 5-phosphate D-glyceraldehyde-3-phosphate-lyase (adding phosphate; acetyl-phosphate-forming) | Phosphate + D-Xylulose5-phosphate => H2O + Acetylphosphate + Glyceraldehyde3-phosphate | cytosol | 4.1.2.9 | - | -
D-Glyceraldehyde-3-phosphate:NAD+ oxidoreductase(phosphorylating) | Phosphate + NAD + Glyceraldehyde3-phosphate <=> H+ + NADH + 1,3-Bisphospho-D-glycerate | cytosol | 1.2.1.12 | JBBMFH010000004_1_227 or JBBMFH010000016_1_94 or JBBMFH010000033_1_2 | -
ATP:3-phospho-D-glycerate 1-phosphotransferase | ATP + 3-Phosphoglycerate <=> ADP + 1,3-Bisphospho-D-glycerate | cytosol | 2.7.2.3 | JBBMFH010000016_1_95 | -
3-phospho-D-glycerate 1,2-phosphomutase | H+ + 1,3-Bisphospho-D-glycerate => DPG | cytosol | 5.4.2.11 | JBBMFH010000005_1_142 | -
2,3-bisphospho-D-glycerate 2-phosphohydrolase | H2O + DPG => Phosphate + 2 H+ + 3-Phosphoglycerate | cytosol | 5.4.2.11 | JBBMFH010000005_1_142 | -
2-Phospho-D-glycerate 2,3-phosphomutase | 2-Phospho-D-glycerate <=> 3-Phosphoglycerate | cytosol | 5.4.2.12 | JBBMFH010000005_1_142 or JBBMFH010000018_1_82 | -
Sedoheptulose-7-phosphate:D-glyceraldehyde-3-phosphate glycolaldehyde transferase | Glyceraldehyde3-phosphate + Sedoheptulose7-phosphate <=> ribose-5-phosphate + D-Xylulose5-phosphate | cytosol | 2.2.1.1 | JBBMFH010000016_1_87 or JBBMFH010000025_1_41 | -
D-ribose-5-phosphate aldose-ketose-isomerase | ribose-5-phosphate <=> D-Ribulose5-phosphate | cytosol | 5.3.1.6 | JBBMFH010000016_1_101 | -
D-ribose-5-phosphate aldose-ketose-isomerase | alpha-D-Ribose 5-phosphate <=> D-Ribulose5-phosphate | cytosol | 5.3.1.6 | JBBMFH010000016_1_101 | -
sedoheptulose-7-phosphate:D-glyceraldehyde-3-phosphate glycolaldehydetransferase | ribose-5-phosphate + Aminofructose 6-phosphate <=> Sedoheptulose7-phosphate + Iminoerythrose 4-phosphate | cytosol | 2.2.1.1 | JBBMFH010000016_1_87 or JBBMFH010000025_1_41 | -
sedoheptulose-7-phosphate:D-glyceraldehyde-3-phosphate glyceronetransferase | Glyceraldehyde3-phosphate + Sedoheptulose7-phosphate <=> D-fructose-6-phosphate + D-Erythrose4-phosphate | cytosol | 2.2.1.2 | JBBMFH010000011_1_23 or JBBMFH010000025_1_40 | -
beta-D-Glucose 6-phosphate ketol-isomerase | beta-D-Glucose 6-phosphate <=> D-fructose-6-phosphate | cytosol | 5.3.1.9 | JBBMFH010000030_1_41 or JBBMFH010000034_1_3 | -
beta-D-Fructose 6-phosphate:D-glyceraldehyde-3-phosphate glycolaldehyde transferase | Glyceraldehyde3-phosphate + 6-O-phosphonato-beta-D-fructofuranose <=> D-Xylulose5-phosphate + D-Erythrose4-phosphate | cytosol | 2.2.1.1 | JBBMFH010000016_1_87 or JBBMFH010000025_1_41 | -
D-xylulose-5-phosphate:thiamin diphosphate glycolaldehydetransferase | TPP + D-Xylulose5-phosphate <=> Glyceraldehyde3-phosphate + 2-(1,2-Dihydroxyethyl)-TPP | cytosol | 2.2.1.1 | JBBMFH010000016_1_87 or JBBMFH010000025_1_41 | -
Sedoheptulose-7-phosphate:D-glyceraldehyde-3-phosphate glycolaldehyde transferase | Glyceraldehyde3-phosphate + Sedoheptulose7-phosphate <=> D-Xylulose5-phosphate + alpha-D-Ribose 5-phosphate | cytosol | 2.2.1.1 | JBBMFH010000016_1_87 or JBBMFH010000025_1_41 | -
sedoheptulose-7-phosphate:D-glyceraldehyde-3-phosphate glycolaldehydetransferase | Aminofructose 6-phosphate + alpha-D-Ribose 5-phosphate <=> Sedoheptulose7-phosphate + Iminoerythrose 4-phosphate | cytosol | 2.2.1.1 | JBBMFH010000016_1_87 or JBBMFH010000025_1_41 | -
D-Sedoheptulose-7-phosphate:thiamin diphosphate glycolaldehydetransferase | TPP + Sedoheptulose7-phosphate <=> ribose-5-phosphate + 2-(1,2-Dihydroxyethyl)-TPP | cytosol | 2.2.1.1 | JBBMFH010000016_1_87 or JBBMFH010000025_1_41 | -
D-Sedoheptulose-7-phosphate:thiamin diphosphate glycolaldehydetransferase | TPP + Sedoheptulose7-phosphate <=> 2-(1,2-Dihydroxyethyl)-TPP + alpha-D-Ribose 5-phosphate | cytosol | 2.2.1.1 | JBBMFH010000016_1_87 or JBBMFH010000025_1_41 | -
ATP:acetate phosphotransferase | ATP + Acetate <=> ADP + Acetylphosphate | cytosol | 2.7.2.1 | JBBMFH010000001_1_335 or JBBMFH010000007_1_16 or JBBMFH010000013_1_61 | -
alpha-D-Glucose 6-phosphate ketol-isomerase | D-glucose-6-phosphate <=> beta-D-Glucose 6-phosphate | cytosol | 5.3.1.9 | JBBMFH010000030_1_41 or JBBMFH010000034_1_3 | -
2-phospho-D-glycerate hydro-lyase (phosphoenolpyruvate-forming) | 2-Phospho-D-glycerate <=> H2O + Phosphoenolpyruvate | cytosol | 4.2.1.11 | JBBMFH010000003_1_62 | -
ATP:pyruvate 2-O-phosphotransferase | H+ + ADP + Phosphoenolpyruvate => Pyruvate + ATP | cytosol | 2.7.1.40 | JBBMFH010000004_1_123 or JBBMFH010000013_1_68 | -
GTP:pyruvate 2-O-phosphotransferase | H+ + Phosphoenolpyruvate + GDP => Pyruvate + GTP | cytosol | 2.7.1.40 | JBBMFH010000004_1_123 or JBBMFH010000013_1_68 | -
CTP:pyruvate 2-O-phosphotransferase | H+ + Phosphoenolpyruvate + CDP => Pyruvate + CTP | cytosol | 2.7.1.40 | JBBMFH010000004_1_123 or JBBMFH010000013_1_68 | -
UTP:pyruvate 2-O-phosphotransferase | H+ + UDP + Phosphoenolpyruvate => Pyruvate + UTP | cytosol | 2.7.1.40 | JBBMFH010000004_1_123 or JBBMFH010000013_1_68 | -
ITP:pyruvate 2-O-phosphotransferase | H+ + Phosphoenolpyruvate + IDP => Pyruvate + ITP | cytosol | 2.7.1.40 | JBBMFH010000004_1_123 or JBBMFH010000013_1_68 | -
ITP:D-glucose 6-phosphotransferase | D-Glucose + ITP => H+ + D-glucose-6-phosphate + IDP | cytosol | 2.7.1.1, 2.7.1.2 | JBBMFH010000025_1_5 | -
ITP:D-fructose 6-phosphotransferase | D-Fructose + ITP => H+ + IDP + D-fructose-6-phosphate | cytosol | 2.7.1.1, 2.7.1.2 | JBBMFH010000025_1_5 | -
ITP:D-mannose 6-phosphotransferase | ITP + D-Mannose => H+ + IDP + D-mannose-6-phosphate | cytosol | 2.7.1.1, 2.7.1.2 | JBBMFH010000025_1_5 | -
ITP:D-glucosamine 6-phosphotransferase | ITP + GLUM => H+ + IDP + D-Glucosamine phosphate | cytosol | 2.7.1.1, 2.7.1.2 | JBBMFH010000025_1_5 | -
ITP:D-hexose 6-phosphotransferase | ITP + D-Hexose => IDP + D-Hexose 6-phosphate | cytosol | 2.7.1.1, 2.7.1.2 | JBBMFH010000025_1_5 | -
ITP:D-hexose 6-phosphotransferase | ITP + Sorbitol => H+ + IDP + Sorbitol 6-phosphate | cytosol | 2.7.1.1, 2.7.1.2 | JBBMFH010000025_1_5 | -
ITP:D-glucose 6-phosphotransferase | ITP + ALPHA-D-GLUCOSE => H+ + IDP + 6-O-phosphonato-alpha-D-glucopyranose | cytosol | 2.7.1.1, 2.7.1.2 | JBBMFH010000025_1_5 | -
alpha-D-Glucose 6-phosphate ketol-isomerase | 6-O-phosphonato-alpha-D-glucopyranose <=> 6-O-phosphonato-beta-D-fructofuranose | cytosol | 5.3.1.9 | JBBMFH010000030_1_41 or JBBMFH010000034_1_3 | -
ITP:D-glucose 6-phosphotransferase | beta-D-Glucose + ITP => H+ + IDP + beta-D-Glucose 6-phosphate | cytosol | 2.7.1.1, 2.7.1.2 | JBBMFH010000025_1_5 | -
ITP:D-fructose 6-phosphotransferase | D-Fructose + ITP => H+ + IDP + 6-O-phosphonato-beta-D-fructofuranose | cytosol | 2.7.1.1, 2.7.1.2 | JBBMFH010000025_1_5 | -
ITP:D-mannose 6-phosphotransferase | ITP + ALPHA-D-MANNOSE => H+ + IDP + D-mannose-6-phosphate | cytosol | 2.7.1.1, 2.7.1.2 | JBBMFH010000025_1_5 | -
ITP:D-mannose 6-phosphotransferase | ITP + beta-D-Mannose => H+ + IDP + D-mannose-6-phosphate | cytosol | 2.7.1.1, 2.7.1.2 | JBBMFH010000025_1_5 | -
ITP:D-glucosamine 6-phosphotransferase | ITP + beta-D-Glucosamine => H+ + IDP + D-Glucosamine phosphate | cytosol | 2.7.1.1, 2.7.1.2 | JBBMFH010000025_1_5 | -
dATP:pyruvate 2-O-phosphotransferase | H+ + Phosphoenolpyruvate + dADP => Pyruvate + dATP | cytosol | 2.7.1.40 | JBBMFH010000004_1_123 or JBBMFH010000013_1_68 | -
dATP:D-glucose 6-phosphotransferase | D-Glucose + dATP => H+ + D-glucose-6-phosphate + dADP | cytosol | 2.7.1.1, 2.7.1.2 | JBBMFH010000025_1_5 | -
dATP:D-fructose 6-phosphotransferase | D-Fructose + dATP => H+ + D-fructose-6-phosphate + dADP | cytosol | 2.7.1.1, 2.7.1.2 | JBBMFH010000025_1_5 | -
dATP:D-mannose 6-phosphotransferase | dATP + D-Mannose => H+ + D-mannose-6-phosphate + dADP | cytosol | 2.7.1.1, 2.7.1.2 | JBBMFH010000025_1_5 | -
dATP:D-glucosamine 6-phosphotransferase | dATP + GLUM => H+ + D-Glucosamine phosphate + dADP | cytosol | 2.7.1.1, 2.7.1.2 | JBBMFH010000025_1_5 | -
dATP:D-hexose 6-phosphotransferase | dATP + D-Hexose => dADP + D-Hexose 6-phosphate | cytosol | 2.7.1.1, 2.7.1.2 | JBBMFH010000025_1_5 | -
dATP:D-hexose 6-phosphotransferase | dATP + Sorbitol => H+ + dADP + Sorbitol 6-phosphate | cytosol | 2.7.1.1, 2.7.1.2 | JBBMFH010000025_1_5 | -
dATP:D-glucose 6-phosphotransferase | dATP + ALPHA-D-GLUCOSE => H+ + dADP + 6-O-phosphonato-alpha-D-glucopyranose | cytosol | 2.7.1.1, 2.7.1.2 | JBBMFH010000025_1_5 | -
dATP:D-glucose 6-phosphotransferase | beta-D-Glucose + dATP => H+ + dADP + beta-D-Glucose 6-phosphate | cytosol | 2.7.1.1, 2.7.1.2 | JBBMFH010000025_1_5 | -
dATP:D-fructose 6-phosphotransferase | D-Fructose + dATP => H+ + dADP + 6-O-phosphonato-beta-D-fructofuranose | cytosol | 2.7.1.1, 2.7.1.2 | JBBMFH010000025_1_5 | -
dATP:D-mannose 6-phosphotransferase | dATP + ALPHA-D-MANNOSE => H+ + D-mannose-6-phosphate + dADP | cytosol | 2.7.1.1, 2.7.1.2 | JBBMFH010000025_1_5 | -
dATP:D-mannose 6-phosphotransferase | dATP + beta-D-Mannose => H+ + D-mannose-6-phosphate + dADP | cytosol | 2.7.1.1, 2.7.1.2 | JBBMFH010000025_1_5 | -
dATP:D-glucosamine 6-phosphotransferase | dATP + beta-D-Glucosamine => H+ + D-Glucosamine phosphate + dADP | cytosol | 2.7.1.1, 2.7.1.2 | JBBMFH010000025_1_5 | -
dGTP:pyruvate 2-O-phosphotransferase | H+ + Phosphoenolpyruvate + dGDP => Pyruvate + dGTP | cytosol | 2.7.1.40 | JBBMFH010000004_1_123 or JBBMFH010000013_1_68 | -
NTP:pyruvate O2-phosphotransferase | H+ + Phosphoenolpyruvate + NDP => Pyruvate + NTP | cytosol | 2.7.1.40 | JBBMFH010000004_1_123 or JBBMFH010000013_1_68 | -
ATP:D-fructose 6-phosphotransferase | ATP + D-Fructose => H+ + ADP + D-fructose-6-phosphate | cytosol | 2.7.1.1, 2.7.1.2 | JBBMFH010000020_1_39 or JBBMFH010000025_1_5 | -
ATP:D-mannose 6-phosphotransferase | ATP + D-Mannose => H+ + ADP + D-mannose-6-phosphate | cytosol | 2.7.1.1, 2.7.1.2 | JBBMFH010000025_1_5 | -
ATP:beta-D-glucose 6-phosphotransferase | beta-D-Glucose + ATP => H+ + ADP + beta-D-Glucose 6-phosphate | cytosol | 2.7.1.1, 2.7.1.2 | JBBMFH010000025_1_5 | -
ATP:D-glucosamine 6-phosphotransferase | ATP + GLUM => H+ + ADP + D-Glucosamine phosphate | cytosol | 2.7.1.1, 2.7.1.2 | JBBMFH010000025_1_5 | -
ATP:D-hexose 6-phosphotransferase | ATP + D-Hexose => ADP + D-Hexose 6-phosphate | cytosol | 2.7.1.1, 2.7.1.2 | JBBMFH010000025_1_5 | -
ATP:D-hexose 6-phosphotransferase | ATP + Sorbitol => H+ + ADP + Sorbitol 6-phosphate | cytosol | 2.7.1.1, 2.7.1.2 | JBBMFH010000025_1_5 | -
3-Phospho-D-erythronate hydro-lyase | 3-Phospho-D-erythronate <=> H2O + Phosphoenol-4-deoxy-3-tetrulosonate | cytosol | 4.2.1.11 | JBBMFH010000003_1_62 | -
ATP:D-fructose 6-phosphotransferase | ATP + D-Fructose => H+ + ADP + 6-O-phosphonato-beta-D-fructofuranose | cytosol | 2.7.1.1, 2.7.1.2 | JBBMFH010000020_1_39 or JBBMFH010000025_1_5 | -
ATP:D-mannose 6-phosphotransferase | ATP + ALPHA-D-MANNOSE => H+ + ADP + D-mannose-6-phosphate | cytosol | 2.7.1.1, 2.7.1.2 | JBBMFH010000025_1_5 | -
ATP:D-mannose 6-phosphotransferase | ATP + beta-D-Mannose => H+ + ADP + D-mannose-6-phosphate | cytosol | 2.7.1.1, 2.7.1.2 | JBBMFH010000025_1_5 | -
ATP:alpha-D-glucose 6-phosphotransferase | ATP + ALPHA-D-GLUCOSE => H+ + ADP + 6-O-phosphonato-alpha-D-glucopyranose | cytosol | 2.7.1.1, 2.7.1.2 | JBBMFH010000025_1_5 | -
ATP:D-glucosamine 6-phosphotransferase | ATP + beta-D-Glucosamine => H+ + ADP + D-Glucosamine phosphate | cytosol | 2.7.1.1, 2.7.1.2 | JBBMFH010000025_1_5 | -
ATP:D-fructose 6-phosphotransferase | ATP + FRUCTOSE => H+ + ADP + 6-O-phosphonato-beta-D-fructofuranose | cytosol | 2.7.1.1, 2.7.1.2 | JBBMFH010000020_1_39 or JBBMFH010000025_1_5 | -

Subsystem: BIFIDOSHUNT2